One subsystem of AGORA2 Bacteroides salyersiae WAL 10018, a genome-scale metabolic model of Bacteroides salyersiae WAL 10018, version 2.01: 30 reactions and 15 genes.

1. 3-deoxy-D-manno-octulosonic-acid 8-phosphate synthease, reversible, EC 2.5.1.55
   D-Arabinose 5-phosphate + Water + Phosphoenolpyruvate ⇌ 3-Deoxy-D-manno-octulosonate 8-phosphate + hydrogenphosphate  (cytosol)
   Genes: g.29562.CDS.361

2. 3-deoxy-manno-octulosonate-8-phosphatase, EC 3.1.3.45
   Water + 3-Deoxy-D-manno-octulosonate 8-phosphate → 3-Deoxy-D-manno-2-octulosonate + hydrogenphosphate  (cytosol)
   Genes: g.29562.CDS.2070

3. 3-deoxy-manno-octulosonate cytidylyltransferase, EC 2.7.7.38
   CTP + 3-Deoxy-D-manno-2-octulosonate → CMP-3-deoxy-D-manno-octulosonate + Diphosphate  (cytosol)
   Genes: g.29562.CDS.3588 or g.29562.CDS.1000

4. 3-deoxy-D-manno-octulosonic acid transferase, EC 2.4.99.13
   CMP-3-deoxy-D-manno-octulosonate + KDO-lipid IV(A) ⇌ CMP + proton + KDO(2)-lipid IV(A)  (cytosol)
   Genes: g.29562.CDS.2350

5. Endotoxin Synthesis (lauroyl transferase), EC 2.3.1.-
   Dodecanoyl-ACP (n-C12:0ACP) + KDO(2)-lipid IV(A) → acyl carrier protein + KDO(2)-lipid IV(A) with laurate  (cytosol)
   Genes: g.29562.CDS.1382 or g.29562.CDS.1648 or g.29562.CDS.1837

6. Endotoxin Synthesis (myristoyl transferase), EC 2.3.1.-
   KDO(2)-lipid IV(A) with laurate + Myristoyl-ACP (n-C14:0ACP) → acyl carrier protein + KDO(2)-lipid (A)  (cytosol)

7. heptosyltransferase I (LPS core synthesis), EC 2.4.1.-
   ADP-L-glycero-D-manno-heptose + KDO(2)-lipid (A) → ADP + proton + heptosyl-kdo2-lipidA  (cytosol)

8. heptosyltransferase II (LPS core synthesis), EC 2.4.1.-
   ADP-L-glycero-D-manno-heptose + heptosyl-kdo2-lipidA → ADP + proton + heptosyl-heptosyl-kdo2-lipidA  (cytosol)

9. LPS heptose kinase I (LPS core synthesis), EC 2.7.1.166
   ATP + heptosyl-heptosyl-kdo2-lipidA → ADP + proton + phospho-heptosyl-heptosyl-kdo2-lipidA  (cytosol)

10. heptosyltransferase III (LPS core synthesis), EC 2.4.1.-
   ADP-L-glycero-D-manno-heptose + phospho-heptosyl-heptosyl-kdo2-lipidA → ADP + proton + heptosyl-phospho-heptosyl-heptosyl-kdo2-lipidA  (cytosol)

11. LPS heptose kinase II (LPS core synthesis), EC 2.7.1.167
   ATP + heptosyl-phospho-heptosyl-heptosyl-kdo2-lipidA → ADP + proton + phospho-heptosyl-phospho-heptosyl-heptosyl-kdo2-lipidA  (cytosol)

12. 3-deoxy-D-manno-octulosonic acid transferase III (LPS core biosynthesis), EC 2.4.99.12
   CMP-3-deoxy-D-manno-octulosonate + phospho-heptosyl-phospho-heptosyl-heptosyl-kdo2-lipidA → CMP + proton + kdo-phospho-heptosyl-phospho-heptosyl-heptosyl-kdo2-lipidA  (cytosol)

13. rhamnosyltransferase I (LPS core biosynthesis), EC 2.4.1.-
   dTDP-L-rhamnose + kdo-phospho-heptosyl-phospho-heptosyl-heptosyl-kdo2-lipidA → dTDP + proton + inner core oligosaccharide lipid A (E coli)  (cytosol)

14. glucosyltransferase I (LPS core synthesis), EC 2.4.1.-
   inner core oligosaccharide lipid A (E coli) + UDPglucose → glucosyl-inner core oligosaccharide lipid A + proton + UDP  (cytosol)

15. galactosyltransferase I (LPS core synthesis), EC 2.4.1.-
   glucosyl-inner core oligosaccharide lipid A + UDPglucose → galactosyl-glucosyl-inner core oligosaccharide lipid A + proton + UDP  (cytosol)

16. glucosyltransferase II (LPS core synthesis), EC 2.4.1.-
   galactosyl-glucosyl-inner core oligosaccharide lipid A + UDPglucose → glucosyl-galactosyl-glucosyl-inner core oligosaccharide lipid A + proton + UDP  (cytosol)

17. glucosyltransferase III (LPS core synthesis), EC 2.4.1.-
   glucosyl-galactosyl-glucosyl-inner core oligosaccharide lipid A + UDPglucose → glucosyl-glucosyl-galactosyl-glucosyl-inner core oligosaccharide lipid A + proton + UDP  (cytosol)

18. heptosyltransferase IV (LPS core synthesis), EC 2.4.1.56
   ADP-L-glycero-D-manno-heptose + glucosyl-glucosyl-galactosyl-glucosyl-inner core oligosaccharide lipid A → ADP + core oligosaccharide lipid A + proton  (cytosol)

19. 3-deoxy-D-manno-octulosonic acid transferase, EC 2.4.99.12
   CMP-3-deoxy-D-manno-octulosonate + 2,3,23-Tetrakis(beta-hydroxymyristoyl)-D-glucosaminyl-1,6-beta-D-glucosamine 1,4-bisphosphate → CMP + proton + KDO-lipid IV(A)  (cytosol)
   Genes: g.29562.CDS.2350

20. sedoheptulose 7-phosphate isomerase (reversible), EC 5.3.1.-
   Sedoheptulose 7-phosphate ⇌ D-Glycero-D-manno-heptose 7-phosphate  (cytosol)

21. D-glycero-D-manno-heptose 7-phosphate kinase, EC 2.7.1.167, 2.7.7.70
   ATP + D-Glycero-D-manno-heptose 7-phosphate → ADP + D-Glycero-D-manno-heptose 1,7-bisphosphate + proton  (cytosol)

22. D-glycero-D-manno-heptose 1,7-bisphosphate phosphatase, EC 3.1.3.82, 3.1.3.83
   D-Glycero-D-manno-heptose 1,7-bisphosphate + Water → D-Glycero-D-manno-heptose 1-phosphate + hydrogenphosphate  (cytosol)

23. D-glycero-D-manno-hepose 1-phosphate adenyltransferase, EC 2.7.1.167, 2.7.7.70
   ATP + D-Glycero-D-manno-heptose 1-phosphate + proton → ADP-D-glycero-D-manno-heptose + Diphosphate  (cytosol)

24. ADP-D-glycero-D-manno-heptose epimerase, EC 5.1.3.20
   ADP-D-glycero-D-manno-heptose → ADP-L-glycero-D-manno-heptose  (cytosol)

25. dTDP-4-dehydrorhamnose reductase, reversible, EC 1.1.1.133
   dTDP-4-dehydro-6-deoxy-L-mannose(2-) + proton + Nicotinamide adenine dinucleotide phosphate - reduced ⇌ dTDP-L-rhamnose + Nicotinamide adenine dinucleotide phosphate  (cytosol)
   Genes: (g.29562.CDS.3556 or g.29562.CDS.2825) or (g.29562.CDS.2825 or g.29562.CDS.3556)

26. UDP-3-O-acetylglucosamine deacetylase, EC 3.5.1.108
   Water + UDP-3-O-(3-hydroxytetradecanoyl)-N-acetylglucosamine → Acetate + UDP-3-O-(3-hydroxytetradecanoyl)-D-glucosamine  (cytosol)

27. UDP-3-O-(3-hydroxymyristoyl)glucosamine acyltransferase, EC 2.3.1.191
   (R)-3-Hydroxytetradecanoyl-[acyl-carrier protein] + UDP-3-O-(3-hydroxytetradecanoyl)-D-glucosamine → acyl carrier protein + proton + UDP-2,3-bis(3-hydroxytetradecanoyl)glucosamine  (cytosol)
   Genes: g.29562.CDS.1817 or g.29562.CDS.4290

28. Lipid A disaccaride synthase, EC 2.4.1.182
   2,3-Bis(3-hydroxytetradecanoyl)-beta-D-glucosaminyl 1-phosphate + UDP-2,3-bis(3-hydroxytetradecanoyl)glucosamine → proton + Lipid A Disaccharide + UDP  (cytosol)
   Genes: g.29562.CDS.1898

29. Tetraacyldisaccharide 4kinase, EC 2.7.1.130
   ATP + Lipid A Disaccharide → ADP + proton + 2,3,23-Tetrakis(beta-hydroxymyristoyl)-D-glucosaminyl-1,6-beta-D-glucosamine 1,4-bisphosphate  (cytosol)
   Genes: g.29562.CDS.4223

30. UDP-sugar hydrolase, EC 3.6.1.45
   Water + UDP-2,3-bis(3-hydroxytetradecanoyl)glucosamine → 2 proton + 2,3-Bis(3-hydroxytetradecanoyl)-beta-D-glucosaminyl 1-phosphate + UMP  (cytosol)
   Genes: g.29562.CDS.1491

Subsystem: Lipopolysaccharide biosynthesis